Pathway: Tyrosine metabolism - Xanthomonas hortorum
KEGG pathway xhr00350
Organism: Xanthomonas hortorum (Prokaryotes > Bacteria > other Gammaproteobacteria > Xanthomonas)
The steps and any description are KEGG's general ones. This genome's genes are matched to them by orthology.
Class: Metabolism > Amino acid metabolism

[Tyrosine degradation, tyrosine => homogentisate (module M00044, complete in this genome)]
(1) L-Tyrosine <=> 3-(4-Hydroxyphenyl)pyruvate. L-Tyrosine + 2-Oxoglutarate <=> 3-(4-Hydroxyphenyl)pyruvate + L-Glutamate (R00734, EC 2.6.1.57, 2.6.1.9). Catalysed by histidinol-phosphate aminotransferase: XJ27_01420, XJ27_02665, XJ27_20290; aromatic-amino-acid transaminase: XJ27_16205.
(2) 3-(4-Hydroxyphenyl)pyruvate => Homogentisate. 3-(4-Hydroxyphenyl)pyruvate + Oxygen <=> Homogentisate + CO2 (R02521, EC 1.13.11.27). Catalysed by 4-hydroxyphenylpyruvate dioxygenase: XJ27_17865.
(3) Homogentisate => 4-Maleylacetoacetate. Homogentisate + Oxygen <=> 4-Maleylacetoacetate (R02519, EC 1.13.11.5). Catalysed by homogentisate 1,2-dioxygenase: XJ27_17855.
(4) 4-Maleylacetoacetate <=> 4-Fumarylacetoacetate (R03181, EC 5.2.1.2). Catalysed by maleylacetoacetate isomerase: XJ27_12130.
(5) 4-Fumarylacetoacetate => Acetoacetate + Fumarate. Acetoacetate + Fumarate <=> 4-Fumarylacetoacetate + H2O (R01364, EC 3.7.1.2). Catalysed by fumarylacetoacetate (FAA) hydrolase: XJ27_12135.

[Further reactions]
Tyramine => 4-Hydroxyphenylacetaldehyde. Tyramine + H2O + Oxygen <=> 4-Hydroxyphenylacetaldehyde + Ammonia + Hydrogen peroxide (R02382, EC 1.4.3.4). Catalysed by monoamine oxidase: XJ27_20275.
3-Fumarylpyruvate => Pyruvate + Fumarate. 3-Fumarylpyruvate + H2O <=> Fumarate + Pyruvate (R01085, EC 3.7.1.20). Catalysed by fumarylpyruvate hydrolase: XJ27_20815.
2,4-Dihydroxyhept-2-enedioate => Succinate semialdehyde. Succinate semialdehyde + Pyruvate <=> 2,4-Dihydroxyhept-2-enedioate (R01647, EC 4.1.2.52). Catalysed by 4-hydroxy-2-oxoheptanedioate aldolase: XJ27_21235.
Succinate semialdehyde => Succinate. Succinate semialdehyde + NAD+ + H2O <=> Succinate + NADH + H+ (R00713, EC 1.2.1.16). Catalysed by succinate-semialdehyde dehydrogenase / glutarate-semialdehyde dehydrogenase: XJ27_06070.
Succinate semialdehyde => Succinate. Succinate semialdehyde + NADP+ + H2O <=> Succinate + NADPH + H+ (R00714, EC 1.2.1.16, 1.2.1.79). Catalysed by succinate-semialdehyde dehydrogenase / glutarate-semialdehyde dehydrogenase: XJ27_06070.
Dopamine => 3,4-Dihydroxyphenylacetaldehyde. Dopamine + H2O + Oxygen <=> 3,4-Dihydroxyphenylacetaldehyde + Ammonia + Hydrogen peroxide (R04300, EC 1.4.3.4). Catalysed by monoamine oxidase: XJ27_20275.
3-Methoxytyramine => 3-Methoxy-4-hydroxyphenylacetaldehyde. 3-Methoxytyramine + H2O + Oxygen <=> 3-Methoxy-4-hydroxyphenylacetaldehyde + Hydrogen peroxide + Ammonia (R04890, EC 1.4.3.4). Catalysed by monoamine oxidase: XJ27_20275.
L-Noradrenaline => 3,4-Dihydroxymandelaldehyde. L-Noradrenaline + H2O + Oxygen <=> 3,4-Dihydroxymandelaldehyde + Ammonia + Hydrogen peroxide (R02532, EC 1.4.3.4). Catalysed by monoamine oxidase: XJ27_20275.
L-Normetanephrine => 3-Methoxy-4-hydroxyphenylglycolaldehyde. L-Normetanephrine + H2O + Oxygen <=> 3-Methoxy-4-hydroxyphenylglycolaldehyde + Ammonia + Hydrogen peroxide (R04893, EC 1.4.3.4). Catalysed by monoamine oxidase: XJ27_20275.
L-Adrenaline => 3,4-Dihydroxymandelaldehyde. L-Adrenaline + H2O + Oxygen <=> 3,4-Dihydroxymandelaldehyde + Methylamine + Hydrogen peroxide (R02919, EC 1.4.3.4). Catalysed by monoamine oxidase: XJ27_20275.
L-Metanephrine => 3-Methoxy-4-hydroxyphenylglycolaldehyde. L-Metanephrine + H2O + Oxygen <=> 3-Methoxy-4-hydroxyphenylglycolaldehyde + Hydrogen peroxide + Methylamine (R04894, EC 1.4.3.4). Catalysed by monoamine oxidase: XJ27_20275.
3,4-Dihydroxyphenylethyleneglycol <=> 3,4-Dihydroxymandelaldehyde. 3,4-Dihydroxyphenylethyleneglycol + NAD+ <=> 3,4-Dihydroxymandelaldehyde + NADH + H+ (R04880, EC 1.1.1.1). Catalysed by S-(hydroxymethyl)glutathione dehydrogenase / alcohol dehydrogenase: XJ27_19380, XJ27_19780; alcohol dehydrogenase, propanol-preferring: XJ27_16235.

[Modules complete in this genome]
Tyrosine degradation, tyrosine => homogentisate (M00044)
